KB1 (AGStecher/OMM12-Resource): docosahexaenoate biosynthesis III (6-desaturase, mammals)
Organism: Enterococcus faecalis
19 reactions and 1 gene.

1. Succinyl-CoA:acetyl-CoA C-acyltransferase (rxn00598_c0), EC 2.3.1.9, 2.3.1.16
   CoA + 3-Oxoadipyl-CoA → Acetyl-CoA + Succinyl-CoA  (cytosol)
   Genes: QQR12065_1

2. acetyl-CoA:propanoyl-CoA 2-C-acetyltransferase (rxn00676_c0), EC 2.3.1.9, 2.3.1.16
   Acetyl-CoA + Propionyl-CoA ⇌ CoA + 2-Methylacetoacetyl-CoA  (cytosol)
   Genes: QQR12065_1

3. butanoyl-CoA:acetyl-CoA C-butanoyltransferase (rxn00874_c0), EC 2.3.1.9, 2.3.1.16
   Acetyl-CoA + Butyryl-CoA ⇌ CoA + 3-Oxohexanoyl-CoA  (cytosol)
   Genes: QQR12065_1

4. Octanoyl-CoA:acetyl-CoA C-acyltransferase (rxn02680_c0), EC 2.3.1.9, 2.3.1.16
   Acetyl-CoA + Octanoyl-CoA ⇌ CoA + 3-Oxodecanoyl-CoA  (cytosol)
   Genes: QQR12065_1

5. myristoyl-CoA:acetylCoA C-myristoyltransferase (rxn02804_c0), EC 2.3.1.9, 2.3.1.16
   Acetyl-CoA + Myristoyl-CoA ⇌ CoA + 3-Oxopalmitoyl-CoA  (cytosol)
   Genes: QQR12065_1

6. Decanoyl-CoA:acetyl-CoA C-acyltransferase (rxn03243_c0), EC 2.3.1.9, 2.3.1.16
   Acetyl-CoA + Decanoyl-CoA ⇌ CoA + 3-Oxododecanoyl-CoA  (cytosol)
   Genes: QQR12065_1

7. Hexanoyl-CoA:acetyl-CoA C-acyltransferase (rxn03248_c0), EC 2.3.1.9, 2.3.1.16
   Acetyl-CoA + Hexanoyl-CoA ⇌ CoA + 3-Oxooctanoyl-CoA  (cytosol)
   Genes: QQR12065_1

8. rxn03796 (rxn03796_c0), EC 2.3.1.9, 2.3.1.16
   CoA + Benzoyl acetyl-CoA ⇌ H+ + Acetyl-CoA + Benzoyl-CoA  (cytosol)
   Genes: QQR12065_1

9. Acyl-CoA:acetyl-CoA C-acyltransferase (rxn05831_c0), EC 2.3.1.9, 2.3.1.16
   Acetyl-CoA + Acyl-CoA ⇌ CoA + 3-Oxoacyl-CoA  (cytosol)
   Genes: QQR12065_1

10. Lauroyl-CoA:acetyl-CoA C-acyltransferase (rxn06510_c0), EC 2.3.1.9, 2.3.1.16
   Acetyl-CoA + Lauroyl-CoA ⇌ CoA + 3-Oxotetradecanoyl-CoA  (cytosol)
   Genes: QQR12065_1

11. rxn07681 (rxn07681_c0), EC 2.3.1.9, 2.3.1.16
   Acetyl-CoA + OPC6-CoA ⇌ CoA + 3-Oxo-OPC8-CoA  (cytosol)
   Genes: QQR12065_1

12. rxn07685 (rxn07685_c0), EC 2.3.1.9, 2.3.1.16
   Acetyl-CoA + OPC4-CoA ⇌ CoA + 3-Oxo-OPC6-CoA  (cytosol)
   Genes: QQR12065_1

13. rxn07689 (rxn07689_c0), EC 2.3.1.9, 2.3.1.16
   Acetyl-CoA + (+)-7-Isojasmonic acid CoA ⇌ CoA + 3-Oxo-OPC4-CoA  (cytosol)
   Genes: QQR12065_1

14. rxn07727 (rxn07727_c0), EC 2.3.1.9, 2.3.1.16
   Acetyl-CoA + (4Z,7Z,10Z,13Z,16Z,19Z)-Docosahexaenoyl-CoA ⇌ CoA + (6Z,9Z,12Z,15Z,18Z,21Z)-3-Oxotetracosahexa-6,9,12,15,18,21-enoyl-CoA  (cytosol)
   Genes: QQR12065_1

15. rxn07743 (rxn07743_c0), EC 2.3.1.9, 2.3.1.16
   Acetyl-CoA + (4Z,7Z,10Z,13Z,16Z)-Docosapentaenoyl-CoA ⇌ CoA + (6Z,9Z,12Z,15Z,18Z)-3-Oxotetracosapenta-6,9,12,15,18-enoyl-CoA  (cytosol)
   Genes: QQR12065_1

16. 7-methyl-3-oxo-6-octenoyl-CoA:acetyl-CoA C-acyltransferase (rxn07880_c0), EC 2.3.1.9, 2.3.1.16
   CoA + 7-Methyl-3-oxo-6-octenoyl-CoA ⇌ Acetyl-CoA + 5-Methylhex-4-enoyl-CoA  (cytosol)
   Genes: QQR12065_1

17. 3-methylcrotonyl-CoA:acetyl-CoA C-acyltransferase (rxn07884_c0), EC 2.3.1.9, 2.3.1.16
   CoA + 5-Methyl-3-oxo-4-hexenoyl-CoA ⇌ H+ + Acetyl-CoA + Dimethylacryloyl-CoA  (cytosol)
   Genes: QQR12065_1

18. acetyl-CoA C-acyltransferase, putative / 3-ketoacyl-CoA thiolase, putative (rxn03288_c0), EC 2.3.1.9, 2.3.1.16
   CoA + 3alpha,7alpha-Dihydroxy-5beta-24-oxocholestanoyl-CoA → Propionyl-CoA + Chenodeoxyglycocholoyl-CoA  (cytosol)
   Genes: QQR12065_1

19. 3-ketoacyl-CoA thiolase (rxn08767_c0), EC 2.3.1.9, 2.3.1.16
   CoA + 3-Oxostearoyl-CoA → H+ + Acetyl-CoA + Palmitoyl-CoA  (cytosol)
   Genes: QQR12065_1